1-butanol autotrophic biosynthesis (engineered) in an organism or community that the file does not name
Subsystem of 1_base (AuReMe/MeneVal), a genome-scale metabolic model of an organism or community that the file does not name. It holds 5 reactions and 11 genes.

1. Enolase (2PGADEHYDRAT-RXN)
   2-phospho-D-glycerate <=> H2O + phosphoenolpyruvate  (cytosol)
   Genes: (c1971) or (c3344) or (c4920)

2. Pyruvate kinase I (PEPDEPHOS-RXN)
   H+ + phosphoenolpyruvate + ADP => pyruvate + ATP  (cytosol)
   Genes: (c2268) or (c2071)

3. Pyruvate dehydrogenase (cytochrome) (PYRUVDEH-RXN)
   pyruvate + coenzyme A + NAD+ => CO2 + acetyl-CoA + NADH  (cytosol)
   Genes: (c0142) or (c1004)

4. Probable phosphoglycerate mutase 2 (3PGAREARR-RXN)
   2-phospho-D-glycerate <=> 3-phospho-D-glycerate  (cytosol)
   Genes: (c4438) or (c0831) or (c5482)

5. Phosphoglycerate kinase (PHOSGLYPHOS-RXN)
   3-phospho-D-glycerate + ATP <=> 3-phospho-D-glyceroyl phosphate + ADP  (cytosol)
   Genes: c3504